One subsystem of SRR9220014.asm1 (Gibbons-Lab/2021_microbiome_course_data), a genome-scale metabolic model of an organism or community that the file does not name: 8 reactions and 8 genes.
The model file names no subsystems; reactions are grouped by the subsystem or pathway that their identifiers have in BiGG, VMH, KEGG or MetaCyc, so a group may be only a fragment of its pathway.

1. Acetyl-CoA synthase (propionate), EC 6.2.1.17
   ATP + CoA + Propionate (n-C3:0) → AMP + Propanoyl-CoA + Diphosphate  (cytosol)
   Genes: k141_1633_1 or k141_641_18 or k141_850_64

2. PACPT_1
   CoA + Propionyladenylate ⇌ AMP + Propanoyl-CoA  (cytosol)
   Genes: k141_850_64

3. Propionyl-CoA carboxylase, EC 6.4.1.3
   ATP + Bicarbonate + Propanoyl-CoA → ADP + H+ + (S)-Methylmalonyl-CoA + Phosphate  (cytosol)
   Genes: k141_1188_66

4. APAT_1
   ATP + Propionate (n-C3:0) ⇌ Propionyladenylate + Diphosphate  (cytosol)
   Genes: k141_850_64

5. (S)-Methylmalonate semialdehyde:NAD+ oxidoreductase (CoA-propanoylating), EC 1.2.1.27
   CoA + (S)-Methylmalonate semialdehyde + NAD+ → CO2 + NADH + Propanoyl-CoA  (cytosol)

6. 3-oxopropionyl-CoA:NAD+ oxidoreductase
   H+ + Malonyl CoA + NADPH → 3-oxopropionyl-CoA + H2O + NADP+  (cytosol)

7. 3-hydroxypropionyl-CoA:NADP+ oxidoreductase, EC 1.1.1.-
   3-oxopropionyl-CoA + 2 H+ + NADPH → 3-Hydroxypropionyl-CoA + NADP+  (cytosol)

8. 3-Hydroxypropionyl-CoA hydro-lyase, EC 4.2.1.116, 4.2.1.17
   3-Hydroxypropionyl-CoA ⇌ H2O + Propenoyl-CoA  (cytosol)
   Genes: k141_1188_15 or k141_1756_5 or k141_1971_279 or k141_2383_213

Subsystem: Propanoate metabolism